AGORA 1.03 Rhodococcus equi NBRC 101255 = C 701: Ubiquinone and other terpenoid-quinone biosynthesis
Organism: Rhodococcus equi NBRC 101255 = C 701
15 reactions and 12 genes.

reaction | equation | compartment | EC | gene rule | PMID
AMMQT8r: S-adenosylmethione:2-demthylmenaquinone methyltransferase (menaquinone 8) | 2-Demethylmenaquinone 8 + S-Adenosyl-L-methionine <=> S-Adenosyl-L-homocysteine + H+ + Menaquinone 8 | cytosol | - | g.208134.CDS.3895 | -
PHYQS: 2-heptaprenyl-1,4-naphthoquinone methyltransferase (EC 2.1.1.163) | S-Adenosyl-L-methionine + Demethylphylloquinone <=> S-Adenosyl-L-homocysteine + H+ + phylloquinone | cytosol | - | g.208134.CDS.3895 | -
ICHORS: isochorismate synthase | chorismate <=> Isochorismate | cytosol | 5.4.4.2 | (g.208134.CDS.963 or g.208134.CDS.4791) or (g.208134.CDS.4791 or g.208134.CDS.963) | -
SEPHCHS: 2-succinyl-5-enolpyruvyl-6-hydroxy-3-cyclohexene-1-carboxylic-acid synthase | 2-Oxoglutarate + H+ + Isochorismate => 2-Succinyl-5-enolpyruvyl-6-hydroxy-3-cyclohexene-1-carboxylate + CO2 | cytosol | - | g.208134.CDS.3243 | -
NOPHMO: R04987 | 2-Octaprenylphenol + H+ + NADPH + O2 => 2-Octaprenyl-6-hydroxyphenol + H2O + NADP+ | cytosol | - | g.208134.CDS.3638 | -
OMPHHX3: 2-octaprenyl-6-methoxyphenol hydroxylase (anaerobic) | 2-Octaprenyl-6-methoxyphenol + 2 ATP + 3 H2O + NAD+ => 2-Octaprenyl-6-methoxy-1,4-benzoquinol + 2 ADP + 3 H+ + NADH + 2 phosphate | cytosol | - | - | -
OMBZLM: 2-Octaprenyl-6-methoxy-benzoquinol methylase | 2-Octaprenyl-6-methoxy-1,4-benzoquinol + S-Adenosyl-L-methionine => 2-Octaprenyl-3-methyl-6-methoxy- 1,4-benzoquinol + S-Adenosyl-L-homocysteine + H+ | cytosol | 2.1.1.201 | - | -
OMMBLHX3: 2-Octaprenyl-3-methyl-6-methoxy-1,4-benzoquinol hydroxylase (anaerobic) | 2-Octaprenyl-3-methyl-6-methoxy- 1,4-benzoquinol + 2 ATP + 3 H2O + NAD+ => 2-Octaprenyl-3-methyl-5-hydroxy-6-methoxy-1,4-benzoquinol + 2 ADP + 3 H+ + NADH + 2 phosphate | cytosol | - | - | -
DMQMT: 3-Dimethylubiquinonol 3-methyltransferase | 2-Octaprenyl-3-methyl-5-hydroxy-6-methoxy-1,4-benzoquinol + S-Adenosyl-L-methionine => S-Adenosyl-L-homocysteine + H+ + Ubiquinol-8 | cytosol | 2.1.1.64 | - | -
OPHHX3: 2-Octaprenylphenol hydroxylase (anaerobic) | 2-Octaprenylphenol + 2 ATP + 3 H2O + NAD+ => 2-Octaprenyl-6-hydroxyphenol + 2 ADP + 3 H+ + NADH + 2 phosphate | cytosol | - | - | -
SUCBZS: O-succinylbenzoate-CoA synthase | 2-Succinyl-6-hydroxy-2,4-cyclohexadiene-1-carboxylate => H2O + o-Succinylbenzoate | cytosol | 4.2.1.113 | g.208134.CDS.3568 | -
SUCBZL: o-succinylbenzoate-CoA ligase | ATP + CoA + o-Succinylbenzoate => AMP + Diphosphate + O-Succinylbenzoyl-CoA | cytosol | 6.2.1.26 | g.208134.CDS.4817 or g.208134.CDS.3294 | -
NPHS: naphthoate synthase | O-Succinylbenzoyl-CoA => CoA + 1,4-Dihydroxy-2-naphthoate | cytosol | 4.1.3.36 | g.208134.CDS.3845 or (g.208134.CDS.1008 or g.208134.CDS.3369) | -
DHNAOPT: 1,4-dihydroxy-2-naphthoate octaprenyltransferase (EC 2.5.1.74) | 1,4-Dihydroxy-2-naphthoate + Phytyl diphosphate <=> CO2 + Demethylphylloquinone + H+ + Diphosphate | cytosol | - | g.208134.CDS.3320 | -
DHNAOT4: 1,4-dihydroxy-2-naphthoate octaprenyltransferase | 1,4-Dihydroxy-2-naphthoate + H+ + all-trans-Octaprenyl diphosphate => 2-Demethylmenaquinol 8 + CO2 + Diphosphate | cytosol | 2.5.1.74 | g.208134.CDS.3320 | -

Genes: g.208134.CDS.3895, g.208134.CDS.3320, g.208134.CDS.963, g.208134.CDS.4791, g.208134.CDS.3638, g.208134.CDS.3845, g.208134.CDS.1008, g.208134.CDS.3369, g.208134.CDS.3243, g.208134.CDS.4817, g.208134.CDS.3294, g.208134.CDS.3568